Path2Models BMID000000141240: genome-scale metabolic model of Moorella thermoacetica (strain ATCC 39073)
Generated automatically from KEGG and MetaCyc with the SuBliMinaL Toolbox for the Path2Models project (PMID 24180668). The file also holds 1443 placeholder transport steps without genes, one for each metabolite, which are not listed.

The model has 1458 reactions, 2823 metabolites and 1127 genes. Metabolites by compartment: intracellular 1395, extracellular 1395, biomass 33.
The model assigns no subsystems; reactions are grouped by the KEGG pathway of their KEGG reaction, so a group may be only a fragment of its pathway. Arrows are two-way because the pipeline did not curate directions.

Subsystems (reactions, genes):
- Reactions with no subsystem: 580, 370
- Purine metabolism: 87, 93
- Pyrimidine metabolism: 70, 66
- Porphyrin and chlorophyll metabolism: 46, 56
- Fatty acid biosynthesis: 44, 10
- Glycolysis / Gluconeogenesis: 40, 72
- Pyruvate metabolism: 37, 65
- Arginine and proline metabolism: 37, 64
- Methane metabolism: 32, 84
- Cysteine and methionine metabolism: 31, 52
- Phenylalanine, tyrosine and tryptophan biosynthesis: 31, 40
- Carbon fixation pathways in prokaryotes: 28, 75
- Amino sugar and nucleotide sugar metabolism: 27, 31
- Aminoacyl-tRNA biosynthesis: 26, 48
- Pentose phosphate pathway: 25, 41
- Glycine, serine and threonine metabolism: 25, 45
- Citrate cycle (TCA cycle): 25, 47
- One carbon pool by folate: 24, 32
- Valine, leucine and isoleucine biosynthesis: 24, 21
- Pantothenate and CoA biosynthesis: 22, 30
- Glyoxylate and dicarboxylate metabolism: 21, 41
- Alanine, aspartate and glutamate metabolism: 21, 42
- Carbon fixation in photosynthetic organisms: 20, 35
- Nitrogen metabolism: 20, 26
- Terpenoid backbone biosynthesis: 19, 27
- Folate biosynthesis: 19, 17
- Glycerophospholipid metabolism: 17, 16
- Peptidoglycan biosynthesis: 16, 26
- Fructose and mannose metabolism: 15, 25
- Lysine biosynthesis: 15, 26
- Valine, leucine and isoleucine degradation: 14, 22
- Propanoate metabolism: 14, 25
- Nicotinate and nicotinamide metabolism: 14, 12
- Starch and sucrose metabolism: 13, 17
- Riboflavin metabolism: 13, 16
- Vitamin B6 metabolism: 13, 9
- Galactose metabolism: 12, 14
- Ubiquinone and other terpenoid-quinone biosynthesis: 12, 11
- Butanoate metabolism: 11, 33
- Histidine metabolism: 11, 21
- Thiamine metabolism: 11, 18
- Biotin metabolism: 11, 7
- Glutathione metabolism: 10, 10
- Phenylalanine metabolism: 10, 17
- Benzoate degradation: 8, 10
- Glycerolipid metabolism: 8, 11
- Selenocompound metabolism: 8, 16
- Biosynthesis of unsaturated fatty acids: 6, 7
- Lysine degradation: 6, 4
- Tryptophan metabolism: 6, 3
- beta-Alanine metabolism: 6, 8
- Tyrosine metabolism: 6, 6
- D-Glutamine and D-glutamate metabolism: 6, 22
- Pentose and glucuronate interconversions: 5, 8
- Sulfur metabolism: 5, 13
- C5-Branched dibasic acid metabolism: 5, 11
- Fatty acid degradation: 4, 6
- Dioxin degradation: 4, 7
- Xylene degradation: 4, 5
- Lipoic acid metabolism: 4, 3
- Cyanoamino acid metabolism: 3, 5
- Glucosinolate biosynthesis: 3, 2
- Tropane, piperidine and pyridine alkaloid biosynthesis: 3, 4
- Taurine and hypotaurine metabolism: 3, 7
- Streptomycin biosynthesis: 3, 3
- Butirosin and neomycin biosynthesis: 3, 5
- Polycyclic aromatic hydrocarbon degradation: 3, 1
- Chloroalkane and chloroalkene degradation: 3, 2
- Fatty acid elongation: 2, 3
- Novobiocin biosynthesis: 2, 4
- Isoquinoline alkaloid biosynthesis: 2, 2
- D-Alanine metabolism: 2, 6
- Polyketide sugar unit biosynthesis: 2, 2
- Naphthalene degradation: 2, 1
- Nitrotoluene degradation: 2, 20
- Atrazine degradation: 2, 2
- Retinol metabolism: 2, 1
- Inositol phosphate metabolism: 1, 2
- Synthesis and degradation of ketone bodies: 1, 1
- Benzoxazinoid biosynthesis: 1, 3
- Biosynthesis of vancomycin group antibiotics: 1, 1
- Tetracycline biosynthesis: 1, 1
- Aflatoxin biosynthesis: 1, 1
- Zeatin biosynthesis: 1, 1
- N-Glycan biosynthesis: 1, 1
- Biosynthesis of ansamycins: 1, 2
- Styrene degradation: 1, 1
- Aminobenzoate degradation: 1, 1
- Biosynthesis of type II polyketide products: 1, 1

Biomass reaction BIOMASS_REACTION: glycine + L-tyrosine zwitterion + L-aspartate(1-) + L-lysinium(1+) + L-threonine zwitterion + L-isoleucine zwitterion + L-leucine zwitterion + L-valine zwitterion + L-argininium(1+) + L-asparagine zwitterion + glutamate(1-) + L-glutamine zwitterion + L-proline + L-histidine zwitterion + L-alanine zwitterion + L-serine + L-cysteine zwitterion + L-methionine zwitterion + L-phenylalanine + L-tryptophan zwitterion + AMP + GMP(3-) + CMP + UMP(2-) + dAMP + dGMP(2-) + dCMP(2-) + dTMP + glycogen + ATP => ADP + phosphate + biomass